Lactobacillus salivarius strain JCM 1230 (Tjmoutinho/Lactobacillus): Glycerolipid metabolism
Organism: Ligilactobacillus salivarius
4 reactions and 4 genes.
The model file names no subsystems; reactions are grouped by the subsystem or pathway that their identifiers have in BiGG, VMH, KEGG or MetaCyc, so a group may be only a fragment of its pathway.

1. glycerol:NAD+ 2-oxidoreductase, EC 1.1.1.6
   NAD + Glycerol ⇌ NADH + H+ + Glycerone  (cytosol)
   Genes: 1624__SBML_DOT1SBML_DOT__peg_._1225 or 1624__SBML_DOT1SBML_DOT__peg_._1225

2. ATP:glycerone phosphotransferase, EC 2.7.1.29
   ATP + Glycerone ⇌ ADP + H+ + Glycerone-phosphate  (cytosol)
   Genes: 1624__SBML_DOT1SBML_DOT__peg_._1059

3. ATP:glycerol 3-phosphotransferase, EC 2.7.1.30
   ATP + Glycerol ⇌ ADP + H+ + Glycerol-3-phosphate  (cytosol)
   Genes: 1624__SBML_DOT1SBML_DOT__peg_._1426

4. Glycerol:NAD+ oxidoreductase, EC 1.1.1.-, 1.1.1.1, 1.1.1.21
   NAD + Glycerol ⇌ NADH + H+ + D-Glyceraldehyde  (cytosol)
   Genes: 1624__SBML_DOT1SBML_DOT__peg_._1289

Genes: 1624__SBML_DOT1SBML_DOT__peg_._1225, 1624__SBML_DOT1SBML_DOT__peg_._1426, 1624__SBML_DOT1SBML_DOT__peg_._1289, 1624__SBML_DOT1SBML_DOT__peg_._1059